382_genome (pavan-kumar-s/community_modelling): 4,5-dichlorocatechol degradation
Organism: an organism or community that the file does not name
13 reactions and 7 genes.

1. 4-Carboxymethylenebut-2-en-4-olide lactonohydrolase (rxn02747_c0), EC 3.1.1.45
   H2O + 4-Carboxymethylenebut-2-en-4-olide -> H+ + Maleylacetate  (cytosol)
   Genes: NODE_1_2592275_2591469

2. 3-oxoadipate:NAD+ oxidoreductase (rxn02141_c0), EC 1.3.1.32
   H+ + NADH + Maleylacetate -> NAD + 3-Oxoadipate  (cytosol)
   Genes: NODE_1_3634426_3632957 or NODE_1_2304621_2303086 or NODE_1_39942_41363 or NODE_1_1273578_1275023 or NODE_1_16420_17856 or NODE_1_124058_122715

3. 3-oxoadipate:NADP+ oxidoreductase (rxn02142_c0), EC 1.3.1.32
   H+ + NADPH + Maleylacetate -> NADP + 3-Oxoadipate  (cytosol)
   Genes: NODE_1_3634426_3632957 or NODE_1_2304621_2303086 or NODE_1_39942_41363 or NODE_1_1273578_1275023 or NODE_1_16420_17856 or NODE_1_124058_122715

4. 5-fluoromuconolactone lactonohydrolase (rxn07908_c0), EC 3.1.1.45
   H2O + 5-Fluoromuconolactone <-> 2 H+ + Maleylacetate + F-  (cytosol)
   Genes: NODE_1_2592275_2591469

5. 4-fluoromuconolactone lactonohydrolase (rxn07909_c0), EC 3.1.1.45
   H2O + 4-Fluoromuconolactone <-> 2 H+ + Maleylacetate + F-  (cytosol)
   Genes: NODE_1_2592275_2591469

6. Protoanemonin lactonohydrolase (rxn03800_c0), EC 3.1.1.45
   H2O + Protoanemonin -> H+ + cis-Acetylacrylate  (cytosol)
   Genes: NODE_1_2592275_2591469

7. rxn03801 (rxn03801_c0), EC 3.1.1.45
   H2O + cis-2-Chlorodienelactone -> H+ + 2-Chloromaleylacetate  (cytosol)
   Genes: NODE_1_2592275_2591469

8. 4-carboxymethylenebut-2-en-4-olide lactonohydrolase (rxn04650_c0), EC 3.1.1.45
   H2O + 2,5-Dichloro-carboxymethylenebut-2-en-4-olide -> H+ + 2,5-Dichloro-4-oxohex-2-enedioate  (cytosol)
   Genes: NODE_1_2592275_2591469

9. 4-carboxymethylenebut-2-en-4-olide lactonohydrolase (rxn04653_c0), EC 3.1.1.45
   H2O + trans-4-Carboxymethylenebut-2-en-4-olide -> H+ + Maleylacetate  (cytosol)
   Genes: NODE_1_2592275_2591469

10. 2,3,5-trichlorodienelactone lactonohydrolase (rxn15998_c0), EC 3.1.1.45
   H2O + 2,3,5-Trichlorodienelactone -> H+ + 2,3,5-Trichloromaleylacetate  (cytosol)
   Genes: NODE_1_2592275_2591469

11. dienelactone hydrolase (rxn16082_c0), EC 3.1.1.45
   H2O + 3-Chloro-2-methyldienelactone -> H+ + 3-Chloro-2-methylmaleylacetate  (cytosol)
   Genes: NODE_1_2592275_2591469

12. dienelactone hydrolase (rxn16084_c0), EC 3.1.1.45
   H2O + 2-Chloro-5-methyl-cis-dienelactone -> H+ + 2-Chloro-5-methylmaleylacetate  (cytosol)
   Genes: NODE_1_2592275_2591469

13. maleylacetate reductase (rxn16086_c0), EC 1.3.1.32
   H+ + NADH + 5-Methylmaleylacetate -> NAD + 2-Methyl-3-oxoadipate  (cytosol)
   Genes: NODE_1_3634426_3632957 or NODE_1_2304621_2303086 or NODE_1_39942_41363 or NODE_1_1273578_1275023 or NODE_1_16420_17856 or NODE_1_124058_122715

Genes: NODE_1_3634426_3632957, NODE_1_2304621_2303086, NODE_1_39942_41363, NODE_1_1273578_1275023, NODE_1_16420_17856, NODE_1_124058_122715, NODE_1_2592275_2591469